2025-01-08_Scott_draft-model-from-KBase_PHB_Michelle (C-CoMP-STC/GEM-mit1002): Transport
Organism: an organism or community that the file does not name
29 reactions and 39 genes.
The model file names no subsystems; reactions are grouped by the subsystem or pathway that their identifiers have in BiGG, VMH, KEGG or MetaCyc, so a group may be only a fragment of its pathway.

1. Transport of dicarboxylates, extracellular, EC 2.A.56.-.-
   H+ [extracellular space] + Fumarate [extracellular space] <=> H+ [cytosol] + Fumarate [cytosol]
   Genes: 2342_gene

2. Lead (Pb+2) ABC transporter
   H2O [cytosol] + ATP [cytosol] + Pb [cytosol] => ADP [cytosol] + Phosphate [cytosol] + H+ [cytosol] + Pb [extracellular space]
   Genes: 275_gene and 318_gene

3. phosphate ABC transporter permease protein
   PPi [cytosol] + H+ [cytosol] => PPi [extracellular space] + H+ [extracellular space]
   Genes: 856_gene

4. INSt2r
   H+ [extracellular space] + Inosine [extracellular space] <=> H+ [cytosol] + Inosine [cytosol]
   Genes: 1195_gene

5. Copper transport via ABC system
   H2O [cytosol] + ATP [cytosol] + Cu2+ [extracellular space] => ADP [cytosol] + Phosphate [cytosol] + Cu2+ [cytosol] + H+ [cytosol]
   Genes: 275_gene and 318_gene and 2054_gene

6. oligopeptide-transporting ATPase, EC 3.6.3.23
   H2O [cytosol] + ATP [cytosol] + Cys-Gly [extracellular space] => ADP [cytosol] + Phosphate [cytosol] + H+ [cytosol] + Cys-Gly [cytosol]
   Genes: 2835_gene

7. nickel transport via ABC system, EC 3.6.3.24
   H2O [cytosol] + ATP [cytosol] + Ni2+ [extracellular space] => ADP [cytosol] + Phosphate [cytosol] + H+ [cytosol] + Ni2+ [cytosol]
   Genes: 2836_gene and 2834_gene

8. phosphate-transporting ATPase, EC 7.3.2.1, 3.6.3.27
   H2O [cytosol] + ATP [cytosol] + Phosphate [extracellular space] => ADP [cytosol] + 2 Phosphate [cytosol] + H+ [cytosol]
   Genes: 853_gene and 854_gene and 732_gene and 852_gene

9. D-xylose transport in via proton symport
   H+ [extracellular space] + Xylose [extracellular space] <=> H+ [cytosol] + Xylose [cytosol]
   Genes: 3723_gene

10. Heme transport via ABC system
   H2O [cytosol] + ATP [cytosol] + Heme [extracellular space] => ADP [cytosol] + Phosphate [cytosol] + Heme [cytosol] + H+ [cytosol]
   Genes: (936_gene and 939_gene and 937_gene) or 938_gene

11. Glycine betaine transport via proton symport, reversible, EC 2.A.1.6.-
   H+ [extracellular space] + BET [extracellular space] <=> H+ [cytosol] + BET [cytosol]
   Genes: 73_gene

12. cadminum transport out via antiport
   H+ [extracellular space] + K+ [extracellular space] + Cd2+ [cytosol] <=> H+ [cytosol] + K+ [cytosol] + Cd2+ [extracellular space]
   Genes: 1975_gene and 290_gene and 1974_gene

13. sulfate transport in via proton symport, EC 2.A.53.-.-
   Sulfate [extracellular space] + H+ [extracellular space] <=> Sulfate [cytosol] + H+ [cytosol]
   Genes: 678_gene

14. nonpolar-amino-acid-transporting ATPase, EC 3.6.3.22
   H2O [cytosol] + ATP [cytosol] + L-Isoleucine [extracellular space] => ADP [cytosol] + Phosphate [cytosol] + H+ [cytosol] + L-Isoleucine [cytosol]
   Genes: 2579_gene

15. Vitamin ABC transport
   H2O [cytosol] + ATP [cytosol] + Vitamin B12 [extracellular space] => ADP [cytosol] + Phosphate [cytosol] + H+ [cytosol] + Vitamin B12 [cytosol]
   Genes: 3039_gene and 1341_gene

16. Tetrathionate transport in via proton symport
   H+ [extracellular space] + Tetrathionate [extracellular space] <=> H+ [cytosol] + Tetrathionate [cytosol]

17. formate transport in via proton symport
   Formate [extracellular space] + H+ [extracellular space] <=> Formate [cytosol] + H+ [cytosol]

18. ATP phosphohydrolase (ferric-ion-transporting), EC 3.6.3.30
   H2O [cytosol] + ATP [cytosol] + fe3 [extracellular space] => ADP [cytosol] + Phosphate [cytosol] + H+ [cytosol] + fe3 [cytosol]

19. D-lactate transport via proton symport (periplasm)
   H+ [extracellular space] + D-Lactate [extracellular space] <=> H+ [cytosol] + D-Lactate [cytosol]

20. ZN2t4
   Zn2+ [cytosol] + H+ [extracellular space] + K+ [extracellular space] <=> Zn2+ [extracellular space] + H+ [cytosol] + K+ [cytosol]
   Genes: 1975_gene and 290_gene and 1974_gene

21. Zn2+:proton symport
   Zn2+ [extracellular space] + H+ [extracellular space] <=> Zn2+ [cytosol] + H+ [cytosol]
   Genes: 558_gene

22. Nitrate reductase cytochrome-c type (2 protons translocated)
   3 H+ [extracellular space] + Nitrate [cytosol] + Cytochrome c2+ [cytosol] => H2O [cytosol] + Nitrite [cytosol] + Cytochrome c3+ [cytosol]
   Genes: 681_gene

23. cytochrome-c reductase (ubiquinol: 2 protons)
   Ubiquinol-8 [cytosol] + 2 Cytochrome c3+ [cytosol] => 2 H+ [extracellular space] + Ubiquinone-8 [cytosol] + 2 Cytochrome c2+ [cytosol]
   Genes: 794_gene and 795_gene

24. cytochrome-c oxidase (2 protons translocated)
   0.5 O2 [cytosol] + 4 H+ [cytosol] + 3 Cytochrome c2+ [cytosol] <=> H2O [cytosol] + 2 H+ [extracellular space] + 3 Cytochrome c3+ [cytosol]
   Genes: 4027_gene and 4028_gene

25. cytochrome-bd oxidase (2 protons translocated)
   0.5 O2 [cytosol] + 4 H+ [cytosol] + cytochrome-bd-red [cytosol] => H2O [cytosol] + 2 H+ [extracellular space] + cytochrome-bd-ox [cytosol]
   Genes: 3503_gene and 3504_gene

26. cytochrome-bd reductase (ubiquinol: 2 protons)
   Ubiquinol-8 [cytosol] + cytochrome-bd-ox [cytosol] => 2 H+ [extracellular space] + Ubiquinone-8 [cytosol] + cytochrome-bd-red [cytosol]
   Genes: 3503_gene and 3504_gene

27. cytochrome-bd reductase (menaquinol: 2 protons)
   Menaquinol 8 [cytosol] + cytochrome-bd-ox [cytosol] => 2 H+ [extracellular space] + Menaquinone 8 [cytosol] + cytochrome-bd-red [cytosol]
   Genes: 3503_gene and 3504_gene

28. cytochrome oxidase cbb3 (Ubiquinol-8: 2 protons)
   0.5 O2 [cytosol] + 4 H+ [cytosol] + cytochrome-cbb-red [cytosol] => H2O [cytosol] + 2 H+ [extracellular space] + cytochrome-cbb-ox [cytosol]
   Genes: 2055_gene and 2050_gene and 2052_gene and 2054_gene and 2051_gene and 643_gene

29. cytochrome oxidase cbb3 (Ubiquinol-8: 2 protons)
   Ubiquinol-8 [cytosol] + cytochrome-cbb-ox [cytosol] => 2 H+ [extracellular space] + Ubiquinone-8 [cytosol] + cytochrome-cbb-red [cytosol]
   Genes: 2055_gene and 2050_gene and 2052_gene and 2054_gene and 2051_gene and 643_gene